One subsystem of Path2Models BMID000000141777, a genome-scale metabolic model of Rhizobium sp. (strain NGR234): 10 reactions and 24 genes.
The model assigns no subsystems; reactions are grouped by the KEGG pathway of their KEGG reaction, so a group may be only a fragment of its pathway. Arrows are two-way because the pipeline did not curate directions.

1. biphenyl,NADH2:oxygen oxidoreductase (2,3-hydroxylating), EC 1.14.12.18
   H(+) + NADH(2-) + biphenyl + dioxygen <=> (1S,2R)-3-phenylcyclohexa-3,5-diene-1,2-diol + NAD(+)  (intracellular)
   Genes: NGR_b07640 or NGR_b16350 or NGR_b17090 or NGR_b17100 or NGR_b23540 or NGR_c04050
   KEGG R05263

2. biphenyl,NADH:oxygen oxidoreductase (2,3-hydroxylating), EC 1.14.12.18
   H(+) + biphenyl + dioxygen + NADPH <=> (1S,2R)-3-phenylcyclohexa-3,5-diene-1,2-diol + NADP(+)  (intracellular)
   Genes: NGR_b07640 or NGR_b16350 or NGR_b17090 or NGR_b17100 or NGR_b23540 or NGR_c04050
   KEGG R05264

3. R05262, EC 1.14.12.18
   H(+) + dioxygen + NADPH + 4-chlorobiphenyl <=> NADP(+) + (1S,2R)-3-(4-chlorophenyl)cyclohexa-3,5-diene-1,2-diol  (intracellular)
   Genes: NGR_b07640 or NGR_b16350 or NGR_b17090 or NGR_b17100 or NGR_b23540 or NGR_c04050
   KEGG R05262

4. biphenyl,NADH:oxygen oxidoreductase (2,3-hydroxylating), EC 1.14.12.18
   H(+) + NADH(2-) + dioxygen + 4-chlorobiphenyl <=> (1S,2R)-3-(4-chlorophenyl)cyclohexa-3,5-diene-1,2-diol + NAD(+)  (intracellular)
   Genes: NGR_b07640 or NGR_b16350 or NGR_b17090 or NGR_b17100 or NGR_b23540 or NGR_c04050
   KEGG R05261

5. salicylate,NADH:oxygen oxidoreductase (1-hydroxylating, decarboxylating), EC 1.14.13.1
   2 H(+) + NADH(2-) + salicylate + dioxygen <=> CO(2) + catechol + H2O + NAD(+)  (intracellular)
   Genes: NGR_c13190 or MetaCyc_GBYN_1317_MONOMER
   KEGG R00818

6. 4-Oxalocrotonate carboxy-lyase, EC 4.1.1.77
   H(+) + (3E)-2-oxohex-3-enedioate <=> CO(2) + 2-Hydroxy-2,4-pentadienoate  (intracellular)
   Genes: MetaCyc_GBYN_5708_MONOMER
   KEGG R02602

7. R02601, EC 4.2.1.-, 4.2.1.80
   H2O + 2-Hydroxy-2,4-pentadienoate <=> 4-hydroxy-2-oxopentanoate  (intracellular)
   Genes: MetaCyc_GBYN_4790_MONOMER
   KEGG R02601

8. 4-hydroxy-2-oxopentanoate pyruvate-lyase (acetaldehyde-forming), EC 4.1.3.39
   pyruvate + acetaldehyde <=> 4-hydroxy-2-oxopentanoate  (intracellular)
   Genes: MetaCyc_GBYN_4151_MONOMER or MetaCyc_GBYN_5124_MONOMER or MetaCyc_GBYN_5947_MONOMER
   KEGG R00750

9. acetaldehyde:NAD+ oxidoreductase (CoA-acetylating), EC 1.2.1.10
   H(+) + NADH(2-) + acetyl-CoA(4-) <=> CoA + acetaldehyde + NAD(+)  (intracellular)
   Genes: MetaCyc_GBYN_6188_MONOMER or MetaCyc_GBYN_4392_MONOMER or MetaCyc_GBYN_4981_MONOMER or MetaCyc_GBYN_5125_MONOMER or MetaCyc_GBYN_612_MONOMER or MetaCyc_GBYN_2139_MONOMER or MetaCyc_GBYN_2534_MONOMER or MetaCyc_GBYN_2606_MONOMER or MetaCyc_GBYN_3279_MONOMER or MetaCyc_GBYN_3288_MONOMER
   KEGG R00228

10. R03966, EC 5.3.2.-, 5.3.2.6
   (3E)-2-oxohex-3-enedioate <=> (3E)-2-oxohex-3-enedioate  (intracellular)
   Genes: NGR_c18270
   KEGG R03966

Subsystem: Dioxin degradation